Model Exported from COBRA Toolbox (emilpaulitz/PCM): MetaCyc:L-arginine biosynthesis I (via L-ornithine)
Organism: an organism or community that the file does not name
4 reactions and 10 genes.

1. CBP synthase (CBPS_h), EC 6.3.5.5
   H2O, water + 2 Adenosine 5-triphosphate + Glutamine + Bicarbonate => 2 Adenosine 5-diphosphate + Orthophosphate + Glutamate + 2 H+, proton + Carbamoyl phosphate  (chloroplast)
   Genes: (lcl_NW_015833728.1_prot_XP_016505383.1_18728 or lcl_NW_015912380.1_prot_XP_016462461.1_55690) and At3g27740

2. 2-(Nomega-L-arginino)succinate arginine-lyase (fumarate-forming) (R01086), EC 4.3.2.1
   N-(L-Arginino)succinate <=> L-Arginine + 2 H+, proton + Fumarate  (chloroplast)
   Genes: LOC107783840 or lcl_NW_015805976.1_prot_XP_016494162.1_8602

3. Carbamoyl-phosphate:L-ornithine carbamoyltransferase (R01398), EC 2.1.3.3
   L-Ornithine + Carbamoyl phosphate <=> Orthophosphate + L-Citrulline  (chloroplast)
   Genes: LOC107786954 or LOC107799727 or LOC107819553 or LOC107822172

4. L-Citrulline:L-aspartate ligase (AMP-forming) (R01954), EC 6.3.4.5
   Adenosine 5-triphosphate + Aspartate + L-Citrulline => Diphosphate, Pyrophosphate + Adenosine 5-monophosphate + N-(L-Arginino)succinate  (chloroplast)
   Genes: lcl_NW_015911670.1_prot_XP_016461698.1_54993